Threonine degradation in Escherichia coli K-12
Subsystem of Escherichia_coli_K12_SEED_model (ErlonMendes/Engenharia-Quimica-MATLAB), a genome-scale metabolic model of Escherichia coli K-12. It holds 4 reactions and 4 genes.

reaction | equation | compartment | EC | gene rule | PMID
L-Threonine acetaldehyde-lyase | L-Threonine <-> Glycine + Acetaldehyde | cytosol | 4.1.2.5 | peg.856 | -
Succinyl-CoA:glycine C-succinyl-transferase(decarboxylating) | Acetyl-CoA + Glycine <-> CoA + L-2-Amino-acetoacetate | cytosol | 2.3.1.37 | peg.3553 | -
L-Threonine:NAD+ oxidoreductase | NAD + L-Threonine <-> NADH + H+ + L-2-Amino-acetoacetate | cytosol | 1.1.1.103 | peg.3552 | -
Aminoacetone:oxygen oxidoreductase(deaminating)(flavin-containing) | H2O + O2 + Aminoacetone -> NH3 + H2O2 + 2-Oxopropanal | cytosol | 1.4.3.4 | peg.1376 | -

Genes: peg.856, peg.1376, peg.3553, peg.3552